One subsystem of B_wexlerae (DriesClose/Validation-PaRMMoSaHN), a genome-scale metabolic model of an organism or community that the file does not name: 4 reactions and 6 genes.

- L-Serine -> Pyruvate + NH3 in the cytosol. L-serine ammonia-lyase (EC 4.3.1.17, 4.2.1.13), encoded by KMAKEL_13710 and KMAKEL_13715.
- Phosphate + Propionyl-CoA <-> CoA + Propionyl phosphate in the cytosol. propanoyl-CoA:phosphate propanoyltransferase (EC 2.3.1.222), encoded by KMAKEL_00480 or KMAKEL_02430.
- L-Threonine -> NH3 + 2-Oxobutyrate in the cytosol. L-threonine ammonia-lyase (2-oxobutanoate-forming) (EC 4.3.1.19, 4.2.1.16), encoded by KMAKEL_00405.
- H+ + ATP + Isobutyrate <-> ADP + 2-Methylpropionyl phosphate in the cytosol. ATP:branched-chain-fatty-acid 1-phosphotransferase (EC 2.7.2.7, 2.7.2.1, 2.7.2.15, 2.7.2.14), encoded by KMAKEL_00475.

Genes: KMAKEL_13710, KMAKEL_13715, KMAKEL_00480, KMAKEL_02430, KMAKEL_00405, KMAKEL_00475

Subsystem: L-threonine degradation I